One subsystem of Unconfirmed_Organism:___SEED_model (rprops/Ramlibacter--CW), a genome-scale metabolic model of an organism or community that the file does not name: 4 reactions and 4 genes.
The model file names no subsystems; reactions are grouped by the subsystem or pathway that their identifiers have in BiGG, VMH, KEGG or MetaCyc, so a group may be only a fragment of its pathway.

1. GDP mannose 4 6 hydro lyase GDP 4 dehydro 6 deoxy D mannose forming, EC 4.2.1.47
   GDP-mannose → H2O + GDP-4-dehydro-D-rhamnose  (cytosol_0)
   Genes: Ga0182879_1062122

2. ATP:D-fructose-1-phosphate 6-phosphotransferase, EC 2.7.1.56
   ATP + D-fructose-1-phosphate ⇌ ADP + H+ + D-fructose-1,6-bisphosphate  (cytosol_0)
   Genes: Ga0182879_106324

3. D-Fructose 1-phosphate D-glyceraldehyde-3-phosphate-lyase, EC 4.1.2.13
   D-fructose-1-phosphate ⇌ Glycerone-phosphate + D-Glyceraldehyde  (cytosol_0)
   Genes: Ga0182879_10303

4. D-Mannose 6-phosphate 1,6-phosphomutase, EC 5.4.2.8
   D-mannose-6-phosphate ⇌ D-Mannose1-phosphate  (cytosol_0)
   Genes: Ga0182879_10755

Genes: Ga0182879_1062122, Ga0182879_106324, Ga0182879_10303, Ga0182879_10755

Subsystem: Fructose and mannose metabolism